# alpha-Linolenic acid metabolism - Sulfobacillus acidophilus DSM 10332
KEGG pathway sap00592
Organism: Sulfobacillus acidophilus DSM 10332 (Prokaryotes > Bacteria > Clostridia > Sulfobacillus)
The steps and any description are KEGG's general ones. This genome's genes are matched to them by orthology.
Class: Metabolism > Lipid metabolism

Reactions
3-Oxo-OPC8-CoA => OPC6-CoA. OPC6-CoA + Acetyl-CoA <=> CoA + 3-Oxo-OPC8-CoA (R07891, EC 2.3.1.16). Catalysed by acetyl-CoA acyltransferase: Sulac_1833, Sulac_3269.
3-Oxo-OPC6-CoA => OPC4-CoA. OPC4-CoA + Acetyl-CoA <=> CoA + 3-Oxo-OPC6-CoA (R07895, EC 2.3.1.16). Catalysed by acetyl-CoA acyltransferase: Sulac_1833, Sulac_3269.
3-Oxo-OPC4-CoA => (+)-7-Isojasmonic acid CoA. (+)-7-Isojasmonic acid CoA + Acetyl-CoA <=> CoA + 3-Oxo-OPC4-CoA (R07899, EC 2.3.1.16). Catalysed by acetyl-CoA acyltransferase: Sulac_1833, Sulac_3269.
